One subsystem of Physcomitrella_patens_SEED_model (dengxiao01/model_contorl), a genome-scale metabolic model of Physcomitrium patens: 46 reactions and 48 genes.
The model file names no subsystems; reactions are grouped by the subsystem or pathway that their identifiers have in BiGG, VMH, KEGG or MetaCyc, so a group may be only a fragment of its pathway.

1. ATP:AMP phosphotransferase, EC 2.7.4.3
   ATP + AMP + H+ <-> 2 ADP  (cytosol_0)
   Genes: Phpat.021G031700.1 or Phpat.011G040400.1 or Phpat.019G028600.1 or Phpat.006G075900.1 or Phpat.027G026200.1 or Phpat.011G084100.1 or Phpat.002G114000.1

2. ATP:AMP phosphotransferase, EC 2.7.4.3
   ATP + AMP + H+ <-> 2 ADP  (stroma_0)
   Genes: Phpat.021G031700.1 or Phpat.011G040400.1 or Phpat.019G028600.1 or Phpat.006G075900.1 or Phpat.027G026200.1 or Phpat.011G084100.1 or Phpat.002G114000.1

3. ATP:AMP phosphotransferase, EC 2.7.4.3
   ATP + AMP + H+ <-> 2 ADP  (mitochondria_0)
   Genes: Phpat.021G031700.1 or Phpat.011G040400.1 or Phpat.019G028600.1 or Phpat.006G075900.1 or Phpat.027G026200.1 or Phpat.011G084100.1 or Phpat.002G114000.1

4. ATP:AMP phosphotransferase, EC 2.7.4.3
   ATP + AMP + H+ <-> 2 ADP  (nucleus_0)
   Genes: Phpat.021G031700.1 or Phpat.011G040400.1 or Phpat.019G028600.1 or Phpat.006G075900.1 or Phpat.027G026200.1 or Phpat.011G084100.1 or Phpat.002G114000.1

5. Urea amidohydrolase, EC 3.5.1.5
   H2O + 2 H+ + Urea -> CO2 + 2 NH3  (cytosol_0)
   Genes: Phpat.024G017300.1

6. ATP:adenosine 5'-phosphotransferase, EC 2.7.1.20, 2.7.1.74
   ATP + Adenosine -> ADP + AMP + H+  (cytosol_0)
   Genes: Phpat.013G034400.1 or Phpat.008G092600.1 or Phpat.003G040200.1

7. ATP GDP phosphotransferase, EC 2.7.4.6
   ATP + GDP <-> ADP + GTP  (cytosol_0)
   Genes: Phpat.002G087500.1 or Phpat.027G024500.1 or Phpat.024G014900.1 or Phpat.012G020300.1 or Phpat.008G029400.1 or Phpat.002G087600.1 or Phpat.016G056300.1 or Phpat.013G039900.1

8. ATP GDP phosphotransferase d0, EC 2.7.4.6
   ATP + GDP <-> ADP + GTP  (stroma_0)
   Genes: Phpat.002G087500.1 or Phpat.027G024500.1 or Phpat.024G014900.1 or Phpat.012G020300.1 or Phpat.008G029400.1 or Phpat.002G087600.1 or Phpat.016G056300.1 or Phpat.013G039900.1

9. ATP GDP phosphotransferase m0, EC 2.7.4.6
   ATP + GDP <-> ADP + GTP  (mitochondria_0)
   Genes: Phpat.002G087500.1 or Phpat.027G024500.1 or Phpat.024G014900.1 or Phpat.012G020300.1 or Phpat.008G029400.1 or Phpat.002G087600.1 or Phpat.016G056300.1 or Phpat.013G039900.1

10. ATP GDP phosphotransferase n0, EC 2.7.4.6
   ATP + GDP <-> ADP + GTP  (nucleus_0)
   Genes: Phpat.002G087500.1 or Phpat.027G024500.1 or Phpat.024G014900.1 or Phpat.012G020300.1 or Phpat.008G029400.1 or Phpat.002G087600.1 or Phpat.016G056300.1 or Phpat.013G039900.1

11. ATP GDP phosphotransferase x0, EC 2.7.4.6
   ATP + GDP <-> ADP + GTP  (peroxisome_0)
   Genes: Phpat.002G087500.1 or Phpat.027G024500.1 or Phpat.024G014900.1 or Phpat.012G020300.1 or Phpat.008G029400.1 or Phpat.002G087600.1 or Phpat.016G056300.1 or Phpat.013G039900.1

12. 5 phosphoribosylamine diphosphate phospho alpha D ribosyltransferase glutamate amidating d0, EC 2.4.2.14
   H2O + L-Glutamine + PRPP -> PPi + L-Glutamate + H+ + 5-Phosphoribosylamine  (stroma_0)
   Genes: Phpat.008G032200.1 or Phpat.003G120500.1 or Phpat.003G120400.1

13. 5-Phospho-D-ribosylamine:glycine ligase (ADP-forming), EC 6.3.4.13
   ATP + Glycine + 5-Phosphoribosylamine -> ADP + Phosphate + H+ + GAR  (stroma_0)
   Genes: Phpat.1Z017200.1 or Phpat.019G032900.1 or Phpat.022G029000.1

14. 10 Formyltetrahydrofolate 5 phosphoribosylglycinamide formyltransferase d0, EC 2.1.2.2
   10-Formyltetrahydrofolate + GAR -> H+ + Tetrahydrofolate + N-Formyl-GAR  (stroma_0)
   Genes: Phpat.013G050200.1

15. 5 Phosphoribosylformylglycinamide L glutamine amido ligase ADP forming d0, EC 6.3.5.3
   H2O + ATP + L-Glutamine + N-Formyl-GAR -> ADP + Phosphate + L-Glutamate + H+ + 5'-Phosphoribosylformylglycinamidine  (stroma_0)
   Genes: Phpat.006G030800.1 or Phpat.006G030800.1

16. 2 Formamido N1 5 phosphoribosylacetamidine cyclo ligase ADP forming d0, EC 6.3.3.1
   ATP + 5'-Phosphoribosylformylglycinamidine -> ADP + Phosphate + H+ + AIR  (stroma_0)
   Genes: Phpat.006G093900.1 or Phpat.005G010500.1

17. 1-(5-Phospho-D-ribosyl)-5-amino-4-imidazolecarboxylate carboxy-lyase, EC 4.1.1.21
   H+ + 5'-Phosphoribosyl-4-carboxy-5-aminoimidazole <-> CO2 + AIR  (stroma_0)
   Genes: Phpat.002G101900.1 or Phpat.002G101900.1

18. IMP 1,2-hydrolase (decyclizing), EC 2.1.2.3, 3.5.4.10
   H2O + IMP <-> FAICAR  (stroma_0)
   Genes: Phpat.004G004400.1 or Phpat.012G086600.1 or Phpat.1Z017100.1

19. IMP:NAD+ oxidoreductase, EC 1.1.1.205
   H2O + NAD + IMP <-> NADH + H+ + XMP  (cytosol_0)
   Genes: Phpat.001G139000.1 or Phpat.014G104700.1

20. Xanthosine-5'-phosphate:L-glutamine amido-ligase (AMP-forming), EC 6.3.5.2
   H2O + ATP + L-Glutamine + XMP -> PPi + AMP + L-Glutamate + 3 H+ + GMP  (cytosol_0)
   Genes: Phpat.003G122700.1

21. ATP GMP phosphotransferase, EC 2.7.4.8
   ATP + H+ + GMP <-> ADP + GDP  (cytosol_0)
   Genes: Phpat.003G076500.1 or Phpat.012G062100.1 or Phpat.004G045200.1 or Phpat.010G064600.1

22. IMP:L-aspartate ligase (GDP-forming), EC 6.3.4.4
   GTP + L-Aspartate + IMP -> Phosphate + GDP + 2 H+ + Adenylosuccinate  (stroma_0)
   Genes: Phpat.015G090600.1 or Phpat.009G090400.1

23. N6 1 2 dicarboxyethylAMP AMP lyase fumarate forming d0, EC 4.3.2.2
   Adenylosuccinate <-> AMP + Fumarate  (stroma_0)
   Genes: unknown gene

24. 1 5 Phosphoribosyl 5 amino 4 N succinocarboxamide imidazole AMP lyase d0, EC 4.3.2.2
   SAICAR <-> H+ + Fumarate + AICAR  (stroma_0)
   Genes: unknown gene

25. 10 Formyltetrahydrofolate 5 phosphoribosyl 5 amino 4 imidazolecarboxamide formyltransferase d0, EC 2.1.2.3
   10-Formyltetrahydrofolate + AICAR -> Tetrahydrofolate + FAICAR  (stroma_0)
   Genes: Phpat.004G004400.1 or Phpat.012G086600.1 or Phpat.1Z017100.1

26. ATP dADP phosphotransferase, EC 2.7.4.6
   ATP + dADP <-> ADP + dATP  (cytosol_0)
   Genes: Phpat.002G087500.1 or Phpat.027G024500.1 or Phpat.024G014900.1 or Phpat.012G020300.1 or Phpat.008G029400.1 or Phpat.002G087600.1 or Phpat.016G056300.1 or Phpat.013G039900.1

27. ATP dADP phosphotransferase d0, EC 2.7.4.6
   ATP + dADP <-> ADP + dATP  (stroma_0)
   Genes: Phpat.002G087500.1 or Phpat.027G024500.1 or Phpat.024G014900.1 or Phpat.012G020300.1 or Phpat.008G029400.1 or Phpat.002G087600.1 or Phpat.016G056300.1 or Phpat.013G039900.1

28. ATP dADP phosphotransferase m0, EC 2.7.4.6
   ATP + dADP <-> ADP + dATP  (mitochondria_0)
   Genes: Phpat.002G087500.1 or Phpat.027G024500.1 or Phpat.024G014900.1 or Phpat.012G020300.1 or Phpat.008G029400.1 or Phpat.002G087600.1 or Phpat.016G056300.1 or Phpat.013G039900.1

29. ATP dADP phosphotransferase n0, EC 2.7.4.6
   ATP + dADP <-> ADP + dATP  (nucleus_0)
   Genes: Phpat.002G087500.1 or Phpat.027G024500.1 or Phpat.024G014900.1 or Phpat.012G020300.1 or Phpat.008G029400.1 or Phpat.002G087600.1 or Phpat.016G056300.1 or Phpat.013G039900.1

30. ATP dADP phosphotransferase x0, EC 2.7.4.6
   ATP + dADP <-> ADP + dATP  (peroxisome_0)
   Genes: Phpat.002G087500.1 or Phpat.027G024500.1 or Phpat.024G014900.1 or Phpat.012G020300.1 or Phpat.008G029400.1 or Phpat.002G087600.1 or Phpat.016G056300.1 or Phpat.013G039900.1

31. ATP dGDP phosphotransferase, EC 2.7.4.6
   ATP + dGDP <-> ADP + dGTP  (cytosol_0)
   Genes: Phpat.002G087500.1 or Phpat.027G024500.1 or Phpat.024G014900.1 or Phpat.012G020300.1 or Phpat.008G029400.1 or Phpat.002G087600.1 or Phpat.016G056300.1 or Phpat.013G039900.1

32. ATP dGDP phosphotransferase d0, EC 2.7.4.6
   ATP + dGDP <-> ADP + dGTP  (stroma_0)
   Genes: Phpat.002G087500.1 or Phpat.027G024500.1 or Phpat.024G014900.1 or Phpat.012G020300.1 or Phpat.008G029400.1 or Phpat.002G087600.1 or Phpat.016G056300.1 or Phpat.013G039900.1

33. ATP dGDP phosphotransferase m0, EC 2.7.4.6
   ATP + dGDP <-> ADP + dGTP  (mitochondria_0)
   Genes: Phpat.002G087500.1 or Phpat.027G024500.1 or Phpat.024G014900.1 or Phpat.012G020300.1 or Phpat.008G029400.1 or Phpat.002G087600.1 or Phpat.016G056300.1 or Phpat.013G039900.1

34. ATP dGDP phosphotransferase n0, EC 2.7.4.6
   ATP + dGDP <-> ADP + dGTP  (nucleus_0)
   Genes: Phpat.002G087500.1 or Phpat.027G024500.1 or Phpat.024G014900.1 or Phpat.012G020300.1 or Phpat.008G029400.1 or Phpat.002G087600.1 or Phpat.016G056300.1 or Phpat.013G039900.1

35. ATP dGDP phosphotransferase x0, EC 2.7.4.6
   ATP + dGDP <-> ADP + dGTP  (peroxisome_0)
   Genes: Phpat.002G087500.1 or Phpat.027G024500.1 or Phpat.024G014900.1 or Phpat.012G020300.1 or Phpat.008G029400.1 or Phpat.002G087600.1 or Phpat.016G056300.1 or Phpat.013G039900.1

36. 5 Phosphoribosylformylglycinamide L glutamine amido ligase ADP forming m0, EC 6.3.5.3
   H2O + ATP + L-Glutamine + N-Formyl-GAR -> ADP + Phosphate + L-Glutamate + H+ + 5'-Phosphoribosylformylglycinamidine  (mitochondria_0)
   Genes: Phpat.006G030800.1 or Phpat.006G030800.1

37. 1 5 Phosphoribosyl 5 amino 4 carboxyimidazole L aspartate ligase ADP forming d0, EC 6.3.2.6
   ATP + L-Aspartate + 5'-Phosphoribosyl-4-carboxy-5-aminoimidazole -> ADP + Phosphate + H+ + SAICAR  (stroma_0)
   Genes: Phpat.023G031200.1

38. Guanosine ribohydrolase, EC 3.2.2.1
   H2O + Guanosine <-> Guanine + beta-D-Ribofuranose  (cytosol_0)
   Genes: unknown gene

39. GMP diphosphate 5 phospho alpha D ribosyltransferase, EC 2.4.2.22, 2.4.2.7, 2.4.2.8
   PRPP + Guanine -> PPi + H+ + GMP  (cytosol_0)
   Genes: Phpat.020G022700.1

40. N ribosyladenine ribohydrolase, EC 3.2.2.1, 3.2.2.7
   H2O + Adenosine <-> Adenine + beta-D-Ribofuranose  (cytosol_0)
   Genes: Phpat.013G038400.1 or Phpat.003G034100.1

41. AMP diphosphate phospho D ribosyltransferase, EC 2.4.2.7, 2.4.2.8
   PRPP + Adenine -> PPi + AMP + H+  (cytosol_0)
   Genes: unknown gene

42. sulfate adenylyltransferase, EC 2.7.7.4
   ATP + Sulfate -> PPi + APS  (cytosol_0)
   Genes: Phpat.020G046500.1 or Phpat.023G013800.1

43. ATP:adenylylsulfate 3'-phosphotransferase, EC 2.7.1.25
   ATP + APS -> ADP + 3-phosphoadenylylsulfate + H+  (cytosol_0)
   Genes: unknown gene

44. sulfate adenylyltransferase d0, EC 2.7.7.4
   ATP + Sulfate -> PPi + APS  (stroma_0)
   Genes: Phpat.020G046500.1 or Phpat.023G013800.1

45. ATP:adenylylsulfate 3'-phosphotransferase, EC 2.7.1.25
   ATP + APS -> ADP + 3-phosphoadenylylsulfate + H+  (stroma_0)
   Genes: unknown gene

46. sulfate adenylyltransferase n0, EC 2.7.7.4
   ATP + Sulfate -> PPi + APS  (nucleus_0)
   Genes: Phpat.020G046500.1 or Phpat.023G013800.1

Genes: Phpat.021G031700.1, Phpat.011G040400.1, Phpat.019G028600.1, Phpat.006G075900.1, Phpat.027G026200.1, Phpat.011G084100.1, Phpat.002G114000.1, Phpat.024G017300.1, Phpat.013G034400.1, Phpat.008G092600.1, Phpat.003G040200.1, Phpat.002G087500.1, Phpat.027G024500.1, Phpat.024G014900.1, Phpat.012G020300.1, Phpat.008G029400.1, Phpat.002G087600.1, Phpat.016G056300.1, Phpat.013G039900.1, Phpat.003G076500.1, Phpat.012G062100.1, Phpat.004G045200.1, Phpat.010G064600.1, Phpat.008G032200.1, Phpat.003G120500.1, Phpat.003G120400.1, Phpat.004G004400.1, Phpat.012G086600.1, Phpat.1Z017100.1, Phpat.001G139000.1, Phpat.014G104700.1, Phpat.015G090600.1, Phpat.009G090400.1, Phpat.020G022700.1, Phpat.003G122700.1, Phpat.1Z017200.1, Phpat.019G032900.1, Phpat.022G029000.1, Phpat.006G093900.1, Phpat.005G010500.1, Phpat.002G101900.1, Phpat.013G050200.1, Phpat.006G030800.1, Phpat.023G031200.1, Phpat.020G046500.1, Phpat.023G013800.1, Phpat.013G038400.1, Phpat.003G034100.1

Subsystem: Purine metabolism